L-arginine biosynthesis III (via N-acetyl-L-citrulline) in an organism or community that the file does not name
Subsystem of BL (cumbof/muODE), a genome-scale metabolic model of an organism or community that the file does not name. It holds 8 reactions and 8 genes.

1. hydrogen-carbonate:L-glutamine amido-ligase (ADP-forming, carbamate-phosphorylating), EC 6.3.5.5
   H2O + 2 ATP + L-Glutamine + H2CO3 => Phosphate + 2 H+ + 2 ADP + L-Glutamate + Carbamoylphosphate  (cytosol)
   Genes: CP001095_1_738 and CP001095_1_739
   KEGG R00575; MetaNetX MNXR96485

2. Acetyl-CoA:L-glutamate N-acetyltransferase, EC 2.3.1.1
   L-Glutamate + Acetyl-CoA => H+ + CoA + N-Acetyl-L-glutamate  (cytosol)
   Genes: CP001095_1_1936 or CP001095_1_1942
   KEGG R00259; MetaNetX MNXR95259

3. ATP:N-acetyl-L-glutamate 5-phosphotransferase, EC 2.7.2.8
   ATP + N-Acetyl-L-glutamate <=> ADP + n-acetylglutamyl-phosphate  (cytosol)
   Genes: CP001095_1_1941
   KEGG R02649; MetaNetX MNXR95256

4. N-acetyl-L-glutamate-5-semialdehyde:NADP+ 5-oxidoreductase (phosphrylating), EC 1.2.1.38
   Phosphate + NADP + 2-Acetamido-5-oxopentanoate <=> H+ + NADPH + n-acetylglutamyl-phosphate  (cytosol)
   Genes: CP001095_1_1943
   KEGG R03443; MetaNetX MNXR95530

5. N2-Acetyl-L-ornithine:2-oxoglutarate aminotransferase, EC 2.6.1.11
   2-Oxoglutarate + N-Acetylornithine <=> L-Glutamate + 2-Acetamido-5-oxopentanoate  (cytosol)
   Genes: CP001095_1_1940
   KEGG R02283; MetaNetX MNXR95388

6. L-Citrulline:L-aspartate ligase (AMP-forming), EC 6.3.4.5
   ATP + L-Aspartate + Citrulline => PPi + 2 H+ + AMP + L-Argininosuccinate  (cytosol)
   Genes: CP001095_1_1937
   MetaNetX MNXR95949

7. 2-(Nomega-L-arginino)succinate arginine-lyase (fumarate-forming), EC 4.3.2.1
   L-Argininosuccinate <=> Fumarate + L-Arginine  (cytosol)
   Genes: CP001095_1_1936
   MetaNetX MNXR95948

8. rxn07456, EC 6.3.5.5
   2 ATP + NH3 + H2CO3 => Phosphate + 2 H+ + 2 ADP + Carbamoylphosphate  (cytosol)
   Genes: CP001095_1_738 and CP001095_1_739
   KEGG R07641; MetaNetX MNXR96486

Genes: CP001095_1_1936, CP001095_1_1942, CP001095_1_738, CP001095_1_739, CP001095_1_1937, CP001095_1_1940, CP001095_1_1941, CP001095_1_1943